Genome-scale model of Yarrowia lipolytica W29 (yhong075-sketch/iyali26_gem): Sulfur metabolism
Organism: Yarrowia lipolytica
7 reactions and 8 genes.

1. sulfate adenylyltransferase, EC 2.7.7.4
   ATP + sulphate -> diphosphate + 5'-adenylyl sulfate  (cytoplasm)
   Genes: COBRAProtein634 [YALI1B10813g]
   Rhea 18133, 18134; KEGG R00529; MetaNetX MNXR188820

2. adenylyl-sulfate kinase, EC 2.7.1.25
   ATP + 5'-adenylyl sulfate -> ADP + 3'-phospho-5'-adenylyl sulfate  (cytoplasm)
   Genes: COBRAProtein116 [YALI1E00760g]
   Rhea 24152, 24153; KEGG R00509; MetaNetX MNXR190488

3. phosphoadenylyl-sulfate reductase (thioredoxin), EC 1.8.4.8
   3'-phospho-5'-adenylyl sulfate + TRX1 -> 2 H+_p+1 + adenosine 3',5'-bismonophosphate + TRX1-disulphide + sulphite  (cytoplasm)
   Genes: YALI1_F02309g [YALI1F02309g] and YALI1_B10635g [YALI1B10635g]
   MetaNetX MNXR145903

4. 3',5'-bisphosphate nucleotidase, EC 3.1.3.7
   H2O + adenosine 3',5'-bismonophosphate + 4 H+_p+1 -> phosphate + AMP  (cytoplasm)
   Genes: YALI1_F35109g [YALI1F35109g]
   Rhea 10040, 10041; KEGG R00188; MetaNetX MNXR190736

5. sulfite reductase (NADPH2), EC 1.8.1.2
   2 H+_p+1 + 3 NADPH + sulphite -> 3 H2O + 3 NADP(+)_C21H28N7O17P3 + hydrogen sulfide  (cytoplasm)
   Genes: YALI1_D14058g [YALI1D14058g] and YALI1_E19603g [YALI1E19603g]
   Rhea 13801, 13802; KEGG R00858; MetaNetX MNXR104650

6. 3'-Phospho-5'-adenylyl sulfate 3'-phosphohydrolase, EC 3.1.3.7
   H2O + 3'-phospho-5'-adenylyl sulfate -> phosphate + 5'-adenylyl sulfate  (cytoplasm)
   Genes: YALI1_F35109g [YALI1F35109g]
   Rhea 77639, 77640; KEGG R00508; MetaNetX MNXR190738

7. sulfate adenylyltransferase (ADP), EC 2.7.7.5
   ADP + sulphate -> phosphate + 5'-adenylyl sulfate  (cytoplasm)
   Genes: YALI1_F37916g [YALI1F37916g]
   Rhea 16529, 16530; KEGG R00530; MetaNetX MNXR188850